KBase model GCF_001611135.1: Galactose metabolism
Organism: Pediococcus damnosus
6 reactions and 10 genes.
The model file names no subsystems; reactions are grouped by the subsystem or pathway that their identifiers have in BiGG, VMH, KEGG or MetaCyc, so a group may be only a fragment of its pathway.

reaction | equation | compartment | EC | gene rule | PMID
rxn00214_c0: UDPglucose 4-epimerase | UDP-glucose <=> UDP-galactose | cytosol | 5.1.3.2 | ADU72_RS07150 | -
rxn00575_c0: sucrose glucohydrolase | H2O + Sucrose => D-Glucose + D-Fructose | cytosol | 3.2.1.10, 3.2.1.20, 3.2.1.48 | ADU72_RS06285 and ADU72_RS06360 | -
rxn02318_c0: D-Galactose 6-phosphate ketol-isomerase | 6-Phospho-D-galactose <=> D-Tagatose 6-phosphate | cytosol | 5.3.1.26 | ADU72_RS02005 or ADU72_RS02000 | -
rxn02314_c0: ATP:D-tagatose-6-phosphate 1-phosphotransferase | ATP + D-Tagatose 6-phosphate <=> ADP + H+ + D-Tagatose 1,6-biphosphate | cytosol | 2.7.1.11, 2.7.1.144, 2.7.1.56 | (ADU72_RS00580 and ADU72_RS09585) or ADU72_RS10145 | -
rxn00787_c0: D-tagatose 1,6-bisphosphate D-glyceraldehyde-3-phosphate-lyase (glycerone-phosphate-forming) | D-Tagatose 1,6-biphosphate <=> Glycerone-phosphate + Glyceraldehyde3-phosphate | cytosol | 4.1.2.40 | ADU72_RS01995 | -
rxn01737_c0: Raffinose fructohydrolase | H2O + Melitose => D-Fructose + Melibiose | cytosol | 3.2.1.26 | ADU72_RS09495 | -

Genes: ADU72_RS00580, ADU72_RS09585, ADU72_RS10145, ADU72_RS07150, ADU72_RS01995, ADU72_RS06285, ADU72_RS06360, ADU72_RS02005, ADU72_RS02000, ADU72_RS09495